One subsystem of Generated by homology with MetaCyc database (JunGeng/Microbiota-D3), a genome-scale metabolic model of an organism or community that the file does not name: 3 reactions and 5 genes.

- ATP + D-Glucose → ADP + D-glucose-6-phosphate + H+ in the system. glucokinase;alpha-D-glucopyranose 6-kinase;ATP:D-glucose 6-phosphotransferase;hexokinase (EC 2.7.1.1, 2.7.1.2), encoded by YP_007822653.1 or YP_007823101.1 or YP_007824184.1.
- alpha-D-glucopyranose 1-phosphate ⇌ D-glucose-6-phosphate in the system. phosphoglucomutase;alpha-phosphoglucomutase (EC 5.4.2.2), encoded by YP_007822821.1.
- D-glucose-6-phosphate ⇌ beta-D-fructofuranose 6-phosphate in the system. phosphohexose isomerase;phosphoglucose isomerase;glucose-6-phosphate isomerase;Glucose-6-phosphate isomerase;glucose 6-phosphate isomerase (EC 5.3.1.9), encoded by YP_007823092.1.

Subsystem: sucrose biosynthesis II